Fatty acid biosynthesis in Gardnerella vaginalis
Subsystem of 2702.512 (emmamglass/bacterialvaginosis_interactions), a genome-scale metabolic model of Gardnerella vaginalis. It holds 34 reactions and 6 genes.
The model file names no subsystems; reactions are grouped by the subsystem or pathway that their identifiers have in BiGG, VMH, KEGG or MetaCyc, so a group may be only a fragment of its pathway.
The model names genes by KEGG entries, such as gva:HMPREF0424_0949. These are probably homologs, not this organism's own genes.

- ATP + CoA + Palmitate → PPi + AMP + H+ + Palmitoyl-CoA in the cytosol. Acyl-Coenzyme A Ligase (EC 6.2.1.3), encoded by gva:HMPREF0424_0949 or gva:HMPREF0424_0812 or gva:HMPREF0424_0860.
- CoA + H+ + hexadecanoyl-acp ⇌ Palmitoyl-CoA + ACP in the cytosol. [Acyl-Carrier-Protein] Acetyltransferase, no gene assigned.
- Myristoyl-ACP + Malonyl-acyl-carrierprotein- ⇌ 3-oxohexadecanoyl-acp + CO2 + ACP in the cytosol. 3-oxoacyl-[acyl-carrier-protein] synthase (EC 2.3.1.179, 2.3.1.180, 2.3.1.41), encoded by gva:HMPREF0424_1197.
- R-3-hydroxypalmitoyl-acyl-carrierprotein- + NADP + 2 H+ ⇌ NADPH + 3-oxohexadecanoyl-acp in the cytosol. (3R)-3-Hydroxypalmitoyl-[acyl-carrier-protein]:NADP+ oxidoreductase (EC 1.1.1.100, 2.3.1.85, 2.3.1.86), encoded by gva:HMPREF0424_1197.
- Acetyl-ACP + Malonyl-acyl-carrierprotein- ⇌ Acetoacetyl-ACP + CO2 + ACP in the cytosol. Acetoacetyl-[Acyl-Carrier Protein] Synthase (EC 2.3.1.179, 2.3.1.180, 2.3.1.41), encoded by gva:HMPREF0424_1197.
- (R)-3-Hydroxybutanoyl-[acyl-carrier protein] + NADP ⇌ NADPH + Acetoacetyl-ACP in the cytosol. (3R)-3-Hydroxybutanoyl-[acyl-carrier protein]:NADP+ oxidoreductase (EC 1.1.1.100, 2.3.1.85, 2.3.1.86), encoded by gva:HMPREF0424_1197.
- hexadecanoyl-acp + H+ + Malonyl-acyl-carrierprotein- ⇌ 3-Oxostearoyl-[acp] + CO2 + ACP in the cytosol. 3-Oxoacyl-[Acyl-Carrier-Protein] Synthase Homolog (EC 2.3.1.-, 2.3.1.179, 2.3.1.41), encoded by gva:HMPREF0424_1197.
- Dodecanoyl-ACP + Malonyl-acyl-carrierprotein- ⇌ CO2 + 3-oxotetradecanoyl-acp + ACP in the cytosol. Beta-Ketoacyl-Acp Synthetase (EC 2.3.1.179, 2.3.1.180, 2.3.1.41), encoded by gva:HMPREF0424_1197.
- HMA + NADP ⇌ 3-oxotetradecanoyl-acp + NADPH in the cytosol. 3-Oxo-Meristoyl-[Acyl-Carrier Protein] Reductase (EC 1.1.1.100, 2.3.1.85, 2.3.1.86), encoded by gva:HMPREF0424_1197.
- Decanoyl-ACP + Malonyl-acyl-carrierprotein- ⇌ CO2 + 3-oxododecanoyl-acp + ACP in the cytosol. 3-oxo-dodecanoyl-[acyl-carrier protein] synthase (EC 2.3.1.179, 2.3.1.180, 2.3.1.41), encoded by gva:HMPREF0424_1197.
- D-3-Hydroxydodecanoyl-[acp] + NADP ⇌ 3-oxododecanoyl-acp + NADPH in the cytosol. 3-Oxo-Dodecanoyl-[Acyl-Carrier Protein] Reductase (EC 1.1.1.100, 2.3.1.85, 2.3.1.86), encoded by gva:HMPREF0424_1197.
- Malonyl-CoA + H+ + ACP ⇌ CoA + Malonyl-acyl-carrierprotein- in the cytosol. FabD (EC 2.3.1.39, 2.3.1.85, 2.3.1.86), encoded by gva:HMPREF0424_1197.
- Octanoyl-ACP + Malonyl-acyl-carrierprotein- ⇌ 3-oxodecanoyl-acp + CO2 + ACP in the cytosol. 3-oxo-decanoyl-[acyl-carrier protein] synthase (EC 2.3.1.179, 2.3.1.180, 2.3.1.41), encoded by gva:HMPREF0424_1197.
- (R)-3-Hydroxydecanoyl-[acyl-carrier protein] + NADP ⇌ NADPH + H+ + 3-oxodecanoyl-acp in the cytosol. (3R)-3-Hydroxydecanoyl-[acyl-carrier-protein]:NADP+ oxidoreductase (EC 1.1.1.100, 2.3.1.85, 2.3.1.86), encoded by gva:HMPREF0424_1197.
- Acetyl-CoA + ACP ⇌ CoA + Acetyl-ACP in the cytosol. 3-oxoacyl-[acyl-carrier-protein] synthase III, beta-ketoacyl-ACP synthase III / 3-ketoacyl-acyl carrier protein synthase III (KAS III) (EC 2.3.1.179, 2.3.1.180, 2.3.1.38), encoded by gva:HMPREF0424_1197.
- Butyryl-ACP + Malonyl-acyl-carrierprotein- ⇌ 3-Oxohexanoyl-[acp] + CO2 + ACP in the cytosol. 3-oxo-hexanoyl-[acyl-carrier protein] synthase (EC 2.3.1.179, 2.3.1.180, 2.3.1.41), encoded by gva:HMPREF0424_1197.
- NADP + D-3-Hydroxyhexanoyl-[acp] ⇌ NADPH + 3-Oxohexanoyl-[acp] in the cytosol. 3-Hydroxyhexanoyl-[Acyl-Carrier Protein] Reductase (EC 1.1.1.100, 2.3.1.85, 2.3.1.86), encoded by gva:HMPREF0424_1197.
- H+ + Hexanoyl-ACP + Malonyl-acyl-carrierprotein- ⇌ CO2 + 3-oxooctanoyl-acp + ACP in the cytosol. 3-oxo-octanoyl-[acyl-carrier protein] synthase (EC 2.3.1.179, 2.3.1.180, 2.3.1.41), encoded by gva:HMPREF0424_1197.
- (R)-3-Hydroxyoctanoyl-[acyl-carrier protein] + NADP ⇌ 3-oxooctanoyl-acp + NADPH + H+ in the cytosol. (3R)-3-Hydroxyoctanoyl-[acyl-carrier-protein]:NADP+ oxidoreductase (EC 1.1.1.100, 2.3.1.85, 2.3.1.86), encoded by gva:HMPREF0424_1197.
- Dodecanoyl-ACP + NAD ⇌ (2E)-Dodecenoyl-[acp] + NADH + 2 H+ in the cytosol. Trans Dodec-2-Enoyl-[Acp] Reductase (EC 1.3.1.9, 2.3.1.86), encoded by gva:HMPREF0424_1197 or sgy:Sgly_3035.
- D-3-Hydroxydodecanoyl-[acp] ⇌ H2O + (2E)-Dodecenoyl-[acp] in the cytosol. Fatty-Acid Synthase (EC 2.3.1.85, 2.3.1.86, 4.2.1.58), encoded by gva:HMPREF0424_1197.
- Decanoyl-ACP + NAD ⇌ (2E)-Decenoyl-[acp] + NADH + 2 H+ in the cytosol. 2enoyl-acp reductase (c10:0) (EC 1.3.1.9, 2.3.1.86), encoded by gva:HMPREF0424_1197 or sgy:Sgly_3035.
- (R)-3-Hydroxydecanoyl-[acyl-carrier protein] ⇌ H2O + H+ + (2E)-Decenoyl-[acp] in the cytosol. Fatty-Acid Synthase (EC 2.3.1.85, 2.3.1.86, 4.2.1.58), encoded by gva:HMPREF0424_1197.
- (R)-3-Hydroxyoctanoyl-[acyl-carrier protein] ⇌ (2E)-Octenoyl-[acp] + H2O in the cytosol. Fatty-Acid Synthase (EC 2.3.1.85, 2.3.1.86, 4.2.1.58), encoded by gva:HMPREF0424_1197.
- Octanoyl-ACP + NAD ⇌ NADH + H+ + (2E)-Octenoyl-[acp] in the cytosol. Trans Oct-2-Enoyl-[Acp] Reductase (EC 1.3.1.9, 2.3.1.86), encoded by gva:HMPREF0424_1197 or sgy:Sgly_3035.
- HMA ⇌ (2E)-Tetradecenoyl-[acp] + H2O in the cytosol. Fatty-Acid Synthase (EC 2.3.1.85, 2.3.1.86, 4.2.1.59), encoded by gva:HMPREF0424_1197.
- NAD + Myristoyl-ACP ⇌ NADH + 2 H+ + (2E)-Tetradecenoyl-[acp] in the cytosol. C-acyltransferase(decarboxylating, oxoacyl- and enoyl-reducing) (EC 1.3.1.9, 2.3.1.86), encoded by gva:HMPREF0424_1197 or sgy:Sgly_3035.
- NAD + hexadecanoyl-acp ⇌ (2E)-Hexadecenoyl-[acp] + NADH + H+ in the cytosol. 2enoyl-acp reductase (c16:0) (EC 1.3.1.9, 2.3.1.86), encoded by gva:HMPREF0424_1197 or sgy:Sgly_3035.
- 2 H+ + R-3-hydroxypalmitoyl-acyl-carrierprotein- ⇌ H2O + (2E)-Hexadecenoyl-[acp] in the cytosol. Fatty-Acid Synthase (EC 2.3.1.85, 2.3.1.86, 4.2.1.61), encoded by gva:HMPREF0424_1197.
- Hexanoyl-ACP + NAD ⇌ (2E)-Hexenoyl-[acp] + NADH + H+ in the cytosol. Trans Hex-2-Enoyl-[Acp]-Reductase (EC 1.3.1.9, 2.3.1.86), encoded by gva:HMPREF0424_1197 or sgy:Sgly_3035.
- D-3-Hydroxyhexanoyl-[acp] ⇌ H2O + (2E)-Hexenoyl-[acp] in the cytosol. Fatty-Acid Synthase (EC 2.3.1.85, 2.3.1.86, 4.2.1.58), encoded by gva:HMPREF0424_1197.
- Butyryl-ACP + NAD ⇌ But-2-enoyl-[acyl-carrier protein] + NADH + 2 H+ in the cytosol. 2enoyl-acp reductase (c4:0) (EC 1.3.1.9, 2.3.1.86), encoded by gva:HMPREF0424_1197 or sgy:Sgly_3035.
- (R)-3-Hydroxybutanoyl-[acyl-carrier protein] ⇌ H2O + But-2-enoyl-[acyl-carrier protein] in the cytosol. Crotonoyl-[Acyl-Carrier-Protein] Hydratase (EC 4.2.1.58), encoded by gva:HMPREF0424_1197.
- ATP + Acetyl-CoA + H2CO3 → ADP + Phosphate + H+ + Malonyl-CoA in the cytosol. ACCOACr (EC 6.4.1.2), encoded by gva:HMPREF0424_1199.

Genes: gva:HMPREF0424_0949, gva:HMPREF0424_0812, gva:HMPREF0424_0860, gva:HMPREF0424_1197, sgy:Sgly_3035, gva:HMPREF0424_1199